One subsystem of GCF_009696405.1 (pascalaldo/bigg_models_data), a genome-scale metabolic model of an organism or community that the file does not name: 7 reactions and 4 genes.
The model file names no subsystems; reactions are grouped by the subsystem or pathway that their identifiers have in BiGG, VMH, KEGG or MetaCyc, so a group may be only a fragment of its pathway.

- 3-Hydroxypropanal + H+ + NADH <-> 1,3-Propanediol + NAD+ in the cytosol. 1,3-propanediol dehydrogenase (EC 1.1.1.202), encoded by CLOINNGCF_009696405_14140.
- Butanoyl-CoA <-> Isobutyryl-CoA in the cytosol. Isobutyryl-CoA mutase (EC 5.4.99.13), no gene assigned.
- Myo-Inositol + NAD+ -> 2-Inosose + H+ + NADH in the cytosol. Inositol 2-dehydrogenase (EC 1.1.1.18), encoded by CLOINNGCF_009696405_12685.
- Acetoacetate + Succinyl-CoA <-> Acetoacetyl-CoA + Succinate in the cytosol. 3-oxoacid CoA-transferase (Succinyl-CoA: acetoacetate) (EC 2.8.3.5), no gene assigned.
- 2 H+ [periplasm] + Menaquinone 8 [cytosol] + Succinate [cytosol] -> Fumarate [cytosol] + 2 H+ [cytosol] + Menaquinol 8 [cytosol]. Fumarate reductase / succinate dehydrogenase (irreversible) (periplasmic, membrane potential dissipating), encoded by CLOINNGCF_009696405_04495.
- ATP + Phosphate + Pyruvate -> AMP + H+ + Phosphoenolpyruvate + Diphosphate in the cytosol. Pyruvate,phosphate dikinase. (EC 2.7.9.1), encoded by CLOINNGCF_009696405_16195.
- Vinylacetyl-CoA <-> Crotonoyl-CoA in the cytosol. Vinylacetyl-CoA Delta-isomerase (EC 5.3.3.3), no gene assigned.

Genes: CLOINNGCF_009696405_14140, CLOINNGCF_009696405_04495, CLOINNGCF_009696405_12685, CLOINNGCF_009696405_16195

Subsystem: Central Metabolism